# De Novo Triacylglycerol Biosynthesis TG(15:0/20:3(8Z,11Z,14Z)/18:3(6Z,9Z,12Z)) (SMP0159217)

Organism: Bos taurus
Category: Metabolite Pathway / Metabolic
Propagated by homology from SMP0032685

## Summary
A triglyceride (TG, triacylglycerol, TAG, or triacylglyceride) is an ester derived from glycerol and three fatty acids. Triglycerides are the main constituents of body fat in humans and other animals, as well as vegetable fat. They are also present in the blood to enable the bidirectional transference of adipose fat and blood glucose from the liver, and are a major component of human skin oils. (Wikipedia) De novo biosynthesis of triglycerides is also known as the phosphatidic acid pathway, and it is mainly associated with the liver and adipose tissue. All membrane-localized enzymes are coloured dark green in the image. First, dihydroxyacetone phosphate (or glycerone phosphate) from glycolysis is used by the cytosolic enzyme glycerol-3-phosphate dehydrogenase [NAD(+)] to synthesize sn-glycerol 3-phosphate. Second, the mitochondrial outer membrane enzyme glycerol-3-phosphate acyltransferase esterifies an acyl-group to the sn-1 position of sn-glycerol 3-phosphate to form 1-acyl-sn-glycerol 3-phosphate (lysophosphatidic acid or LPA). The next three steps are localized to the endoplasmic reticulum membrane. The enzyme 1-acyl-sn-glycerol-3-phosphate acyltransferase converts LPA into phosphatidic acid (1,2-diacyl-sn-glycerol 3-phosphate) by esterifying an acyl-group to the sn-2 position of the glycerol backbone. Next, magnesium-dependent phosphatidate phosphatase catalyzes the conversion of phosphatidic acid into diacylglycerol. Last, the enzyme diacylglycerol O-acyltransferase synthesizes triacylglycerol from diacylglycerol and a fatty acyl-CoA.

## Reactions among these elements
1. Dihydroxyacetone phosphate + NADH => Glycerol 3-phosphate + NAD; catalyst: Glycerol-3-phosphate dehydrogenase [NAD(+)], cytoplasmic (GPD1)
2. Pentadecanoyl-CoA + Glycerol 3-phosphate => Coenzyme A + LysoPA(15:0/0:0); catalyst: Glycerol-3-phosphate acyltransferase (GNPAT), glycerol-3-phosphate acyltransferase
3. LysoPA(15:0/0:0) + Dihomo-γ-Linolenoyl-CoA => Coenzyme A + PA(15:0/20:3(8Z,11Z,14Z)); catalyst: 1-Acyl-sn-glycerol-3-phosphate acyltransferase (AGPAT1)
4. PA(15:0/20:3(8Z,11Z,14Z)) + Water => DG(15:0/20:3(8Z,11Z,14Z)/0:0) + Phosphate; catalyst: Phosphatidate phosphatase
5. DG(15:0/20:3(8Z,11Z,14Z)/0:0) + γ-Linolenoyl-CoA => TG(15:0/20:3(8Z,11Z,14Z)/18:3(6Z,9Z,12Z)) + Coenzyme A; catalyst: Diacylglycerol O-acyltransferase

## Proteins
Glycerol-3-phosphate dehydrogenase [NAD(+)], cytoplasmic (GPD1, Q5EA88)

## Metabolites
Coenzyme A; DG(15:0/20:3(8Z,11Z,14Z)/0:0); Dihomo-γ-Linolenoyl-CoA; Dihydroxyacetone phosphate; Glycerol 3-phosphate; Hydrogen Ion; LysoPA(15:0/0:0); NAD; NADH; PA(15:0/20:3(8Z,11Z,14Z)); Pentadecanoyl-CoA; Phosphate; TG(15:0/20:3(8Z,11Z,14Z)/18:3(6Z,9Z,12Z)); Water; γ-Linolenoyl-CoA

## References
PMID 16305752, PMID 16276094, PMID 11860120, PMID 19393038, PMID 11827942, PMID 12077321